Biosynthesis of vancomycin group antibiotics in Thermodesulfatator indicus (strain DSM 15286 / JCM 11887 / CIR29812)
Subsystem of Path2Models BMID000000141076, a genome-scale metabolic model of Thermodesulfatator indicus (strain DSM 15286 / JCM 11887 / CIR29812). It holds 1 reaction and 2 genes.
The model assigns no subsystems; reactions are grouped by the KEGG pathway of their KEGG reaction, so a group may be only a fragment of its pathway. Arrows are two-way because the pipeline did not curate directions.

1. dTDPglucose 4,6-hydro-lyase, EC 4.2.1.46
   H2O + dTDP-4-dehydro-6-deoxy-alpha-D-glucose ⇌ dTDP-alpha-D-glucose  (intracellular)
   Genes: Thein_0726 or MetaCyc_GI6G_742_MONOMER